Geobacillus kaustophilus HTA426 SEED model (ModelSEED/ProjectNotebooks): Pyridoxin (Vitamin B6) Biosynthesis
Organism: Geobacillus kaustophilus HTA426
3 reactions and 4 genes.

1. D-erythrose 4-phosphate:NAD+ oxidoreductase (rxn01331), EC 1.2.1.72
   H2O + NAD + D-Erythrose4-phosphate <=> NADH + 2 H+ + 4-Phosphoerythronate  (cytosol)
   Genes: peg.3128

2. O-Phospho-4-hydroxy-L-threonine:2-oxoglutarate aminotransferase (rxn03445), EC 2.6.1.52
   2-Oxoglutarate + 4-(Phosphonooxy)-threonine <=> L-Glutamate + 2-Oxo-3-hydroxy-4-phosphobutanoate  (cytosol)
   Genes: peg.2394

3. rxn05144
   L-Glutamine + Glyceraldehyde3-phosphate + D-Ribulose5-phosphate => 3 H2O + Phosphate + Pyridoxal phosphate + L-Glutamate + 2 H+  (cytosol)
   Genes: peg.112 and peg.113

Genes: peg.3128, peg.2394, peg.112, peg.113